Inositol phosphate metabolism in Saccharomyces cerevisiae S288C
Subsystem of The Consensus Genome-Scale Metabolic Model of Yeast (hongzhonglu/digital_cell_course), a genome-scale metabolic model of Saccharomyces cerevisiae S288C. It holds 78 reactions and 10 genes.

1. 4PP-IP5 depyrophosphorylation to IP6, EC 2.7.4.21, 2.7.4.24, 3.6.1.52, 3.6.1.60
   4-diphospho-1D-myo-inositol pentakisphosphate + H2O -> H+ + myo-inositol hexakisphosphate + phosphate  (cytoplasm)
   Genes: VIP1 or DDP1
   Evidence: PMID 17412958
   Note: model.S(601,56) curated (PR #222) | rxnDirection curated (PR #227)

2. 5-diphosphoinositol-1,2,3,4,6-pentakisphosphate diphosphohydrolase, EC 3.6.1.52, 3.6.1.60
   5-diphospho-1D-myo-inositol pentakisphosphate + H2O -> H+ + myo-inositol hexakisphosphate + phosphate  (cytoplasm)
   Genes: DDP1
   Evidence: PMID 10419486
   Note: model.S(601,65) curated (PR #222)

3. 6PP-IP5 depyrophosphorylation to IP6, EC 2.7.4.21, 2.7.4.24, 3.6.1.52, 3.6.1.60
   6-diphospho-1D-myo-inositol pentakisphosphate + H2O -> H+ + myo-inositol hexakisphosphate + phosphate  (cytoplasm)
   Genes: VIP1 or DDP1
   Evidence: PMID 17412958
   Note: model.S(601,75) curated (PR #222) | rxnDirection curated (PR #227)

4. diphosphoinositol-1,3,4,6-tetrakisphosphate diphosphohydrolase, EC 3.6.1.52, 3.6.1.60
   5,6-bis(diphospho)-1D-myo-inositol tetrakisphosphate + 3 H2O -> 3 H+ + myo-inositol 1,3,4,5,6-pentakisphosphate + 3 phosphate  (cytoplasm)
   Genes: DDP1
   Evidence: PMID 10419486
   Note: model.S(601,314) curated (PR #222)

5. myo-inositol-1-phosphate synthase, EC 5.5.1.4
   D-glucose 6-phosphate -> 1D-myo-inositol 1-phosphate  (cytoplasm)
   Genes: INO1

6. myo-inositol 1-phosphatase, EC 3.1.3.25
   1D-myo-inositol 1-phosphate + H2O -> myo-inositol + phosphate  (cytoplasm)
   Genes: INM2 or INM1
   Evidence: PMID 10844654

7. PI synthase (1-16:0, 2-16:1), ER membrane, EC 2.7.8.11
   CDP-diacylglycerol (1-16:0, 2-16:1) + myo-inositol -> 2 H+ + CMP + 1-phosphatidyl-1D-myo-inositol (1-16:0, 2-16:1)  (endoplasmic reticulum membrane)
   Genes: PIS1
   Evidence: PMID 22345606
   Note: model.S(1281,1146) curated (PR #222)

8. PI synthase (1-16:1, 2-16:1), ER membrane, EC 2.7.8.11
   CDP-diacylglycerol (1-16:1, 2-16:1) + myo-inositol -> 2 H+ + CMP + 1-phosphatidyl-1D-myo-inositol (1-16:1, 2-16:1)  (endoplasmic reticulum membrane)
   Genes: PIS1
   Evidence: PMID 22345606
   Note: model.S(1281,1147) curated (PR #222)

9. PI synthase (1-18:0, 2-16:1), ER membrane, EC 2.7.8.11
   CDP-diacylglycerol (1-18:0, 2-16:1) + myo-inositol -> 2 H+ + CMP + 1-phosphatidyl-1D-myo-inositol (1-18:0, 2-16:1)  (endoplasmic reticulum membrane)
   Genes: PIS1
   Evidence: PMID 22345606
   Note: model.S(1281,1148) curated (PR #222)

10. PI synthase (1-18:1, 2-16:1), ER membrane, EC 2.7.8.11
   CDP-diacylglycerol (1-18:1, 2-16:1) + myo-inositol -> 2 H+ + CMP + 1-phosphatidyl-1D-myo-inositol (1-18:1, 2-16:1)  (endoplasmic reticulum membrane)
   Genes: PIS1
   Evidence: PMID 22345606
   Note: model.S(1281,1149) curated (PR #222)

11. PI synthase (1-16:0, 2-18:1), ER membrane, EC 2.7.8.11
   CDP-diacylglycerol (1-16:0, 2-18:1) + myo-inositol -> 2 H+ + CMP + 1-phosphatidyl-1D-myo-inositol (1-16:0, 2-18:1)  (endoplasmic reticulum membrane)
   Genes: PIS1
   Evidence: PMID 22345606
   Note: model.S(1281,1150) curated (PR #222)

12. PI synthase (1-16:1, 2-18:1), ER membrane, EC 2.7.8.11
   CDP-diacylglycerol (1-16:1, 2-18:1) + myo-inositol -> 2 H+ + CMP + 1-phosphatidyl-1D-myo-inositol (1-16:1, 2-18:1)  (endoplasmic reticulum membrane)
   Genes: PIS1
   Evidence: PMID 22345606
   Note: model.S(1281,1151) curated (PR #222)

13. PI synthase (1-18:0, 2-18:1), ER membrane, EC 2.7.8.11
   CDP-diacylglycerol (1-18:0, 2-18:1) + myo-inositol -> 2 H+ + CMP + 1-phosphatidyl-1D-myo-inositol (1-18:0, 2-18:1)  (endoplasmic reticulum membrane)
   Genes: PIS1
   Evidence: PMID 22345606
   Note: model.S(1281,1152) curated (PR #222)

14. PI synthase (1-18:1, 2-18:1), ER membrane, EC 2.7.8.11
   CDP-diacylglycerol (1-18:1, 2-18:1) + myo-inositol -> 2 H+ + CMP + 1-phosphatidyl-1D-myo-inositol (1-18:1, 2-18:1)  (endoplasmic reticulum membrane)
   Genes: PIS1
   Evidence: PMID 22345606
   Note: model.S(1281,1153) curated (PR #222)

15. phosphatidylinositol 4-kinase (1-16:0, 2-16:1), cell envelope, EC 2.7.1.67
   H+ + ATP + 1-phosphatidyl-1D-myo-inositol (1-16:0, 2-16:1) -> ADP + 1-phosphatidyl-1D-myo-inositol 4-phosphate (1-16:0, 2-16:1)  (cell envelope)
   Genes: LSB6 or STT4
   Evidence: PMID 22345606
   Note: model.S(600,1504) curated (PR #222)

16. PI 4-P 5-kinase (1-16:0, 2-16:1), cell envelope, EC 2.7.1.68
   H+ + ATP + 1-phosphatidyl-1D-myo-inositol 4-phosphate (1-16:0, 2-16:1) -> ADP + 1-phosphatidyl-1D-myo-inositol 4,5-bisphosphate (1-16:0, 2-16:1)  (cell envelope)
   Genes: MSS4
   Evidence: PMID 22345606
   Note: model.S(600,1552) curated (PR #222)

17. phosphatidylinositol 4-kinase (1-16:1, 2-16:1), cell envelope, EC 2.7.1.67
   H+ + ATP + 1-phosphatidyl-1D-myo-inositol (1-16:1, 2-16:1) -> ADP + 1-phosphatidyl-1D-myo-inositol 4-phosphate (1-16:1, 2-16:1)  (cell envelope)
   Genes: LSB6 or STT4
   Evidence: PMID 22345606
   Note: model.S(600,1505) curated (PR #222)

18. PI 4-P 5-kinase (1-16:1, 2-16:1), cell envelope, EC 2.7.1.68
   H+ + ATP + 1-phosphatidyl-1D-myo-inositol 4-phosphate (1-16:1, 2-16:1) -> ADP + 1-phosphatidyl-1D-myo-inositol 4,5-bisphosphate (1-16:1, 2-16:1)  (cell envelope)
   Genes: MSS4
   Evidence: PMID 22345606
   Note: model.S(600,1553) curated (PR #222)

19. phosphatidylinositol 4-kinase (1-18:0, 2-16:1), cell envelope, EC 2.7.1.67
   H+ + ATP + 1-phosphatidyl-1D-myo-inositol (1-18:0, 2-16:1) -> ADP + 1-phosphatidyl-1D-myo-inositol 4-phosphate (1-18:0, 2-16:1)  (cell envelope)
   Genes: LSB6 or STT4
   Evidence: PMID 22345606
   Note: model.S(600,1506) curated (PR #222)

20. PI 4-P 5-kinase (1-18:0, 2-16:1), cell envelope, EC 2.7.1.68
   H+ + ATP + 1-phosphatidyl-1D-myo-inositol 4-phosphate (1-18:0, 2-16:1) -> ADP + 1-phosphatidyl-1D-myo-inositol 4,5-bisphosphate (1-18:0, 2-16:1)  (cell envelope)
   Genes: MSS4
   Evidence: PMID 22345606
   Note: model.S(600,1554) curated (PR #222)

21. phosphatidylinositol 4-kinase (1-18:1, 2-16:1), cell envelope, EC 2.7.1.67
   H+ + ATP + 1-phosphatidyl-1D-myo-inositol (1-18:1, 2-16:1) -> ADP + 1-phosphatidyl-1D-myo-inositol 4-phosphate (1-18:1, 2-16:1)  (cell envelope)
   Genes: LSB6 or STT4
   Evidence: PMID 22345606
   Note: model.S(600,1507) curated (PR #222)

22. PI 4-P 5-kinase (1-18:1, 2-16:1), cell envelope, EC 2.7.1.68
   H+ + ATP + 1-phosphatidyl-1D-myo-inositol 4-phosphate (1-18:1, 2-16:1) -> ADP + 1-phosphatidyl-1D-myo-inositol 4,5-bisphosphate (1-18:1, 2-16:1)  (cell envelope)
   Genes: MSS4
   Evidence: PMID 22345606
   Note: model.S(600,1555) curated (PR #222)

23. phosphatidylinositol 4-kinase (1-16:0, 2-18:1), cell envelope, EC 2.7.1.67
   H+ + ATP + 1-phosphatidyl-1D-myo-inositol (1-16:0, 2-18:1) -> ADP + 1-phosphatidyl-1D-myo-inositol 4-phosphate (1-16:0, 2-18:1)  (cell envelope)
   Genes: LSB6 or STT4
   Evidence: PMID 22345606
   Note: model.S(600,1508) curated (PR #222)

24. PI 4-P 5-kinase (1-16:0, 2-18:1), cell envelope, EC 2.7.1.68
   H+ + ATP + 1-phosphatidyl-1D-myo-inositol 4-phosphate (1-16:0, 2-18:1) -> ADP + 1-phosphatidyl-1D-myo-inositol 4,5-bisphosphate (1-16:0, 2-18:1)  (cell envelope)
   Genes: MSS4
   Evidence: PMID 22345606
   Note: model.S(600,1556) curated (PR #222)

25. phosphatidylinositol 4-kinase (1-16:1, 2-18:1), cell envelope, EC 2.7.1.67
   H+ + ATP + 1-phosphatidyl-1D-myo-inositol (1-16:1, 2-18:1) -> ADP + 1-phosphatidyl-1D-myo-inositol 4-phosphate (1-16:1, 2-18:1)  (cell envelope)
   Genes: LSB6 or STT4
   Evidence: PMID 22345606
   Note: model.S(600,1509) curated (PR #222)

26. PI 4-P 5-kinase (1-16:1, 2-18:1), cell envelope, EC 2.7.1.68
   H+ + ATP + 1-phosphatidyl-1D-myo-inositol 4-phosphate (1-16:1, 2-18:1) -> ADP + 1-phosphatidyl-1D-myo-inositol 4,5-bisphosphate (1-16:1, 2-18:1)  (cell envelope)
   Genes: MSS4
   Evidence: PMID 22345606
   Note: model.S(600,1557) curated (PR #222)

27. phosphatidylinositol 4-kinase (1-18:0, 2-18:1), cell envelope, EC 2.7.1.67
   H+ + ATP + 1-phosphatidyl-1D-myo-inositol (1-18:0, 2-18:1) -> ADP + 1-phosphatidyl-1D-myo-inositol 4-phosphate (1-18:0, 2-18:1)  (cell envelope)
   Genes: LSB6 or STT4
   Evidence: PMID 22345606
   Note: model.S(600,1510) curated (PR #222)

28. PI 4-P 5-kinase (1-18:0, 2-18:1), cell envelope, EC 2.7.1.68
   H+ + ATP + 1-phosphatidyl-1D-myo-inositol 4-phosphate (1-18:0, 2-18:1) -> ADP + 1-phosphatidyl-1D-myo-inositol 4,5-bisphosphate (1-18:0, 2-18:1)  (cell envelope)
   Genes: MSS4
   Evidence: PMID 22345606
   Note: model.S(600,1558) curated (PR #222)

29. phosphatidylinositol 4-kinase (1-18:1, 2-18:1), cell envelope, EC 2.7.1.67
   H+ + ATP + 1-phosphatidyl-1D-myo-inositol (1-18:1, 2-18:1) -> ADP + 1-phosphatidyl-1D-myo-inositol 4-phosphate (1-18:1, 2-18:1)  (cell envelope)
   Genes: LSB6 or STT4
   Evidence: PMID 22345606
   Note: model.S(600,1511) curated (PR #222)

30. PI 4-P 5-kinase (1-18:1, 2-18:1), cell envelope, EC 2.7.1.68
   H+ + ATP + 1-phosphatidyl-1D-myo-inositol 4-phosphate (1-18:1, 2-18:1) -> ADP + 1-phosphatidyl-1D-myo-inositol 4,5-bisphosphate (1-18:1, 2-18:1)  (cell envelope)
   Genes: MSS4
   Evidence: PMID 22345606
   Note: model.S(600,1559) curated (PR #222)

31. phosphatidylinositol 4-kinase (1-16:0, 2-16:1), vacuolar membrane, EC 2.7.1.67
   H+ + 1-phosphatidyl-1D-myo-inositol (1-16:0, 2-16:1) + ATP -> ADP + 1-phosphatidyl-1D-myo-inositol 4-phosphate (1-16:0, 2-16:1)  (vacuolar membrane)
   Genes: LSB6
   Evidence: PMID 22345606
   Note: model.S(1658,1512) curated (PR #222)

32. phosphatidylinositol 4-kinase (1-16:1, 2-16:1), vacuolar membrane, EC 2.7.1.67
   H+ + ATP + 1-phosphatidyl-1D-myo-inositol (1-16:1, 2-16:1) -> ADP + 1-phosphatidyl-1D-myo-inositol 4-phosphate (1-16:1, 2-16:1)  (vacuolar membrane)
   Genes: LSB6
   Evidence: PMID 22345606
   Note: model.S(1658,1513) curated (PR #222)

33. phosphatidylinositol 4-kinase (1-18:0, 2-16:1), vacuolar membrane, EC 2.7.1.67
   H+ + ATP + 1-phosphatidyl-1D-myo-inositol (1-18:0, 2-16:1) -> ADP + 1-phosphatidyl-1D-myo-inositol 4-phosphate (1-18:0, 2-16:1)  (vacuolar membrane)
   Genes: LSB6
   Evidence: PMID 22345606
   Note: model.S(1658,1514) curated (PR #222)

34. phosphatidylinositol 4-kinase (1-18:1, 2-16:1), vacuolar membrane, EC 2.7.1.67
   H+ + ATP + 1-phosphatidyl-1D-myo-inositol (1-18:1, 2-16:1) -> ADP + 1-phosphatidyl-1D-myo-inositol 4-phosphate (1-18:1, 2-16:1)  (vacuolar membrane)
   Genes: LSB6
   Evidence: PMID 22345606
   Note: model.S(1658,1515) curated (PR #222)

35. phosphatidylinositol 4-kinase (1-16:0, 2-18:1), vacuolar membrane, EC 2.7.1.67
   H+ + ATP + 1-phosphatidyl-1D-myo-inositol (1-16:0, 2-18:1) -> ADP + 1-phosphatidyl-1D-myo-inositol 4-phosphate (1-16:0, 2-18:1)  (vacuolar membrane)
   Genes: LSB6
   Evidence: PMID 22345606
   Note: model.S(1658,1516) curated (PR #222)

36. phosphatidylinositol 4-kinase (1-16:1, 2-18:1), vacuolar membrane, EC 2.7.1.67
   H+ + ATP + 1-phosphatidyl-1D-myo-inositol (1-16:1, 2-18:1) -> ADP + 1-phosphatidyl-1D-myo-inositol 4-phosphate (1-16:1, 2-18:1)  (vacuolar membrane)
   Genes: LSB6
   Evidence: PMID 22345606
   Note: model.S(1658,1517) curated (PR #222)

37. phosphatidylinositol 4-kinase (1-18:0, 2-18:1), vacuolar membrane, EC 2.7.1.67
   H+ + ATP + 1-phosphatidyl-1D-myo-inositol (1-18:0, 2-18:1) -> ADP + 1-phosphatidyl-1D-myo-inositol 4-phosphate (1-18:0, 2-18:1)  (vacuolar membrane)
   Genes: LSB6
   Evidence: PMID 22345606
   Note: model.S(1658,1518) curated (PR #222)

38. phosphatidylinositol 4-kinase (1-18:1, 2-18:1), vacuolar membrane, EC 2.7.1.67
   H+ + ATP + 1-phosphatidyl-1D-myo-inositol (1-18:1, 2-18:1) -> ADP + 1-phosphatidyl-1D-myo-inositol 4-phosphate (1-18:1, 2-18:1)  (vacuolar membrane)
   Genes: LSB6
   Evidence: PMID 22345606
   Note: model.S(1658,1519) curated (PR #222)

39. PI 4-P 5-kinase (1-16:0, 2-16:1), nucleus, EC 2.7.1.68
   ATP + H+ + 1-phosphatidyl-1D-myo-inositol 4-phosphate (1-16:0, 2-16:1) -> ADP + 1-phosphatidyl-1D-myo-inositol 4,5-bisphosphate (1-16:0, 2-16:1)  (nucleus)
   Genes: MSS4
   Evidence: PMID 22345606
   Note: model.S(607,1544) curated (PR #222)

40. PI 4-P 5-kinase (1-16:1, 2-16:1), nucleus, EC 2.7.1.68
   ATP + H+ + 1-phosphatidyl-1D-myo-inositol 4-phosphate (1-16:1, 2-16:1) -> ADP + 1-phosphatidyl-1D-myo-inositol 4,5-bisphosphate (1-16:1, 2-16:1)  (nucleus)
   Genes: MSS4
   Evidence: PMID 22345606
   Note: model.S(607,1545) curated (PR #222)

41. PI 4-P 5-kinase (1-18:0, 2-16:1), nucleus, EC 2.7.1.68
   ATP + H+ + 1-phosphatidyl-1D-myo-inositol 4-phosphate (1-18:0, 2-16:1) -> ADP + 1-phosphatidyl-1D-myo-inositol 4,5-bisphosphate (1-18:0, 2-16:1)  (nucleus)
   Genes: MSS4
   Evidence: PMID 22345606
   Note: model.S(607,1546) curated (PR #222)

42. PI 4-P 5-kinase (1-18:1, 2-16:1), nucleus, EC 2.7.1.68
   ATP + H+ + 1-phosphatidyl-1D-myo-inositol 4-phosphate (1-18:1, 2-16:1) -> ADP + 1-phosphatidyl-1D-myo-inositol 4,5-bisphosphate (1-18:1, 2-16:1)  (nucleus)
   Genes: MSS4
   Evidence: PMID 22345606
   Note: model.S(607,1547) curated (PR #222)

43. PI 4-P 5-kinase (1-16:0, 2-18:1), nucleus, EC 2.7.1.68
   ATP + H+ + 1-phosphatidyl-1D-myo-inositol 4-phosphate (1-16:0, 2-18:1) -> ADP + 1-phosphatidyl-1D-myo-inositol 4,5-bisphosphate (1-16:0, 2-18:1)  (nucleus)
   Genes: MSS4
   Evidence: PMID 22345606
   Note: model.S(607,1548) curated (PR #222)

44. PI 4-P 5-kinase (1-16:1, 2-18:1), nucleus, EC 2.7.1.68
   ATP + H+ + 1-phosphatidyl-1D-myo-inositol 4-phosphate (1-16:1, 2-18:1) -> ADP + 1-phosphatidyl-1D-myo-inositol 4,5-bisphosphate (1-16:1, 2-18:1)  (nucleus)
   Genes: MSS4
   Evidence: PMID 22345606
   Note: model.S(607,1549) curated (PR #222)

45. PI 4-P 5-kinase (1-18:0, 2-18:1), nucleus, EC 2.7.1.68
   ATP + H+ + 1-phosphatidyl-1D-myo-inositol 4-phosphate (1-18:0, 2-18:1) -> ADP + 1-phosphatidyl-1D-myo-inositol 4,5-bisphosphate (1-18:0, 2-18:1)  (nucleus)
   Genes: MSS4
   Evidence: PMID 22345606
   Note: model.S(607,1550) curated (PR #222)

46. PI 4-P 5-kinase (1-18:1, 2-18:1), nucleus, EC 2.7.1.68
   ATP + H+ + 1-phosphatidyl-1D-myo-inositol 4-phosphate (1-18:1, 2-18:1) -> ADP + 1-phosphatidyl-1D-myo-inositol 4,5-bisphosphate (1-18:1, 2-18:1)  (nucleus)
   Genes: MSS4
   Evidence: PMID 22345606
   Note: model.S(607,1551) curated (PR #222)

47. PI 3-P phosphatase (1-16:0, 2-16:1), ER membrane, EC 3.1.3.-
   H2O + 1-phosphatidyl-1D-myo-inositol 3-phosphate (1-16:0, 2-16:1) -> 2 H+ + phosphate + 1-phosphatidyl-1D-myo-inositol (1-16:0, 2-16:1)  (endoplasmic reticulum membrane)
   Genes: SAC1
   Evidence: PMID 22345606
   Note: model.S(1281,1802) curated (PR #222)

48. PI 3-P phosphatase (1-16:1, 2-16:1), ER membrane, EC 3.1.3.-
   H2O + 1-phosphatidyl-1D-myo-inositol 3-phosphate (1-16:1, 2-16:1) -> 2 H+ + phosphate + 1-phosphatidyl-1D-myo-inositol (1-16:1, 2-16:1)  (endoplasmic reticulum membrane)
   Genes: SAC1
   Evidence: PMID 22345606
   Note: model.S(1281,1803) curated (PR #222)

49. PI 3-P phosphatase (1-18:0, 2-16:1), ER membrane, EC 3.1.3.-
   H2O + 1-phosphatidyl-1D-myo-inositol 3-phosphate (1-18:0, 2-16:1) -> 2 H+ + phosphate + 1-phosphatidyl-1D-myo-inositol (1-18:0, 2-16:1)  (endoplasmic reticulum membrane)
   Genes: SAC1
   Evidence: PMID 22345606
   Note: model.S(1281,1804) curated (PR #222)

50. PI 3-P phosphatase (1-18:1, 2-16:1), ER membrane, EC 3.1.3.-
   H2O + 1-phosphatidyl-1D-myo-inositol 3-phosphate (1-18:1, 2-16:1) -> 2 H+ + phosphate + 1-phosphatidyl-1D-myo-inositol (1-18:1, 2-16:1)  (endoplasmic reticulum membrane)
   Genes: SAC1
   Evidence: PMID 22345606
   Note: model.S(1281,1805) curated (PR #222)

51. PI 3-P phosphatase (1-16:0, 2-18:1), ER membrane, EC 3.1.3.-
   H2O + 1-phosphatidyl-1D-myo-inositol 3-phosphate (1-16:0, 2-18:1) -> 2 H+ + phosphate + 1-phosphatidyl-1D-myo-inositol (1-16:0, 2-18:1)  (endoplasmic reticulum membrane)
   Genes: SAC1
   Evidence: PMID 22345606
   Note: model.S(1281,1806) curated (PR #222)

52. PI 3-P phosphatase (1-16:1, 2-18:1), ER membrane, EC 3.1.3.-
   H2O + 1-phosphatidyl-1D-myo-inositol 3-phosphate (1-16:1, 2-18:1) -> 2 H+ + phosphate + 1-phosphatidyl-1D-myo-inositol (1-16:1, 2-18:1)  (endoplasmic reticulum membrane)
   Genes: SAC1
   Evidence: PMID 22345606
   Note: model.S(1281,1807) curated (PR #222)

53. PI 3-P phosphatase (1-18:0, 2-18:1), ER membrane, EC 3.1.3.-
   H2O + 1-phosphatidyl-1D-myo-inositol 3-phosphate (1-18:0, 2-18:1) -> 2 H+ + phosphate + 1-phosphatidyl-1D-myo-inositol (1-18:0, 2-18:1)  (endoplasmic reticulum membrane)
   Genes: SAC1
   Evidence: PMID 22345606
   Note: model.S(1281,1808) curated (PR #222)

54. PI 3-P phosphatase (1-18:1, 2-18:1), ER membrane, EC 3.1.3.-
   H2O + 1-phosphatidyl-1D-myo-inositol 3-phosphate (1-18:1, 2-18:1) -> 2 H+ + phosphate + 1-phosphatidyl-1D-myo-inositol (1-18:1, 2-18:1)  (endoplasmic reticulum membrane)
   Genes: SAC1
   Evidence: PMID 22345606
   Note: model.S(1281,1809) curated (PR #222)

55. PI 3-P phosphatase (1-16:0, 2-16:1), Golgi membrane, EC 3.1.3.-
   H2O + 1-phosphatidyl-1D-myo-inositol 3-phosphate (1-16:0, 2-16:1) -> phosphate + 2 H+ + 1-phosphatidyl-1D-myo-inositol (1-16:0, 2-16:1)  (Golgi membrane)
   Genes: SAC1
   Evidence: PMID 22345606
   Note: model.S(1640,1810) curated (PR #222)

56. PI 3-P phosphatase (1-16:1, 2-16:1), Golgi membrane, EC 3.1.3.-
   H2O + 1-phosphatidyl-1D-myo-inositol 3-phosphate (1-16:1, 2-16:1) -> phosphate + 2 H+ + 1-phosphatidyl-1D-myo-inositol (1-16:1, 2-16:1)  (Golgi membrane)
   Genes: SAC1
   Evidence: PMID 22345606
   Note: model.S(1640,1811) curated (PR #222)

57. PI 3-P phosphatase (1-18:0, 2-16:1), Golgi membrane, EC 3.1.3.-
   H2O + 1-phosphatidyl-1D-myo-inositol 3-phosphate (1-18:0, 2-16:1) -> phosphate + 2 H+ + 1-phosphatidyl-1D-myo-inositol (1-18:0, 2-16:1)  (Golgi membrane)
   Genes: SAC1
   Evidence: PMID 22345606
   Note: model.S(1640,1812) curated (PR #222)

58. PI 3-P phosphatase (1-18:1, 2-16:1), Golgi membrane, EC 3.1.3.-
   H2O + 1-phosphatidyl-1D-myo-inositol 3-phosphate (1-18:1, 2-16:1) -> phosphate + 2 H+ + 1-phosphatidyl-1D-myo-inositol (1-18:1, 2-16:1)  (Golgi membrane)
   Genes: SAC1
   Evidence: PMID 22345606
   Note: model.S(1640,1813) curated (PR #222)

59. PI 3-P phosphatase (1-16:0, 2-18:1), Golgi membrane, EC 3.1.3.-
   H2O + 1-phosphatidyl-1D-myo-inositol 3-phosphate (1-16:0, 2-18:1) -> phosphate + 2 H+ + 1-phosphatidyl-1D-myo-inositol (1-16:0, 2-18:1)  (Golgi membrane)
   Genes: SAC1
   Evidence: PMID 22345606
   Note: model.S(1640,1814) curated (PR #222)

60. PI 3-P phosphatase (1-16:1, 2-18:1), Golgi membrane, EC 3.1.3.-
   H2O + 1-phosphatidyl-1D-myo-inositol 3-phosphate (1-16:1, 2-18:1) -> phosphate + 2 H+ + 1-phosphatidyl-1D-myo-inositol (1-16:1, 2-18:1)  (Golgi membrane)
   Genes: SAC1
   Evidence: PMID 22345606
   Note: model.S(1640,1815) curated (PR #222)

61. PI 3-P phosphatase (1-18:0, 2-18:1), Golgi membrane, EC 3.1.3.-
   H2O + 1-phosphatidyl-1D-myo-inositol 3-phosphate (1-18:0, 2-18:1) -> phosphate + 2 H+ + 1-phosphatidyl-1D-myo-inositol (1-18:0, 2-18:1)  (Golgi membrane)
   Genes: SAC1
   Evidence: PMID 22345606
   Note: model.S(1640,1816) curated (PR #222)

62. PI 3-P phosphatase (1-18:1, 2-18:1), Golgi membrane, EC 3.1.3.-
   H2O + 1-phosphatidyl-1D-myo-inositol 3-phosphate (1-18:1, 2-18:1) -> phosphate + 2 H+ + 1-phosphatidyl-1D-myo-inositol (1-18:1, 2-18:1)  (Golgi membrane)
   Genes: SAC1
   Evidence: PMID 22345606
   Note: model.S(1640,1817) curated (PR #222)

63. PI 4-P phosphatase (1-16:0, 2-16:1), ER membrane, EC 3.1.3.-
   H2O + 1-phosphatidyl-1D-myo-inositol 4-phosphate (1-16:0, 2-16:1) -> 2 H+ + phosphate + 1-phosphatidyl-1D-myo-inositol (1-16:0, 2-16:1)  (endoplasmic reticulum membrane)
   Genes: SAC1
   Evidence: PMID 22345606
   Note: model.S(1281,1834) curated (PR #222)

64. PI 4-P phosphatase (1-16:1, 2-16:1), ER membrane, EC 3.1.3.-
   H2O + 1-phosphatidyl-1D-myo-inositol 4-phosphate (1-16:1, 2-16:1) -> 2 H+ + phosphate + 1-phosphatidyl-1D-myo-inositol (1-16:1, 2-16:1)  (endoplasmic reticulum membrane)
   Genes: SAC1
   Evidence: PMID 22345606
   Note: model.S(1281,1835) curated (PR #222)

65. PI 4-P phosphatase (1-18:0, 2-16:1), ER membrane, EC 3.1.3.-
   H2O + 1-phosphatidyl-1D-myo-inositol 4-phosphate (1-18:0, 2-16:1) -> 2 H+ + phosphate + 1-phosphatidyl-1D-myo-inositol (1-18:0, 2-16:1)  (endoplasmic reticulum membrane)
   Genes: SAC1
   Evidence: PMID 22345606
   Note: model.S(1281,1836) curated (PR #222)

66. PI 4-P phosphatase (1-18:1, 2-16:1), ER membrane, EC 3.1.3.-
   H2O + 1-phosphatidyl-1D-myo-inositol 4-phosphate (1-18:1, 2-16:1) -> 2 H+ + phosphate + 1-phosphatidyl-1D-myo-inositol (1-18:1, 2-16:1)  (endoplasmic reticulum membrane)
   Genes: SAC1
   Evidence: PMID 22345606
   Note: model.S(1281,1837) curated (PR #222)

67. PI 4-P phosphatase (1-16:0, 2-18:1), ER membrane, EC 3.1.3.-
   H2O + 1-phosphatidyl-1D-myo-inositol 4-phosphate (1-16:0, 2-18:1) -> 2 H+ + phosphate + 1-phosphatidyl-1D-myo-inositol (1-16:0, 2-18:1)  (endoplasmic reticulum membrane)
   Genes: SAC1
   Evidence: PMID 22345606
   Note: model.S(1281,1838) curated (PR #222)

68. PI 4-P phosphatase (1-16:1, 2-18:1), ER membrane, EC 3.1.3.-
   H2O + 1-phosphatidyl-1D-myo-inositol 4-phosphate (1-16:1, 2-18:1) -> 2 H+ + phosphate + 1-phosphatidyl-1D-myo-inositol (1-16:1, 2-18:1)  (endoplasmic reticulum membrane)
   Genes: SAC1
   Evidence: PMID 22345606
   Note: model.S(1281,1839) curated (PR #222)

69. PI 4-P phosphatase (1-18:0, 2-18:1), ER membrane, EC 3.1.3.-
   H2O + 1-phosphatidyl-1D-myo-inositol 4-phosphate (1-18:0, 2-18:1) -> 2 H+ + phosphate + 1-phosphatidyl-1D-myo-inositol (1-18:0, 2-18:1)  (endoplasmic reticulum membrane)
   Genes: SAC1
   Evidence: PMID 22345606
   Note: model.S(1281,1840) curated (PR #222)

70. PI 4-P phosphatase (1-18:1, 2-18:1), ER membrane, EC 3.1.3.-
   H2O + 1-phosphatidyl-1D-myo-inositol 4-phosphate (1-18:1, 2-18:1) -> 2 H+ + phosphate + 1-phosphatidyl-1D-myo-inositol (1-18:1, 2-18:1)  (endoplasmic reticulum membrane)
   Genes: SAC1
   Evidence: PMID 22345606
   Note: model.S(1281,1841) curated (PR #222)

71. PI 4-P phosphatase (1-16:0, 2-16:1), Golgi membrane, EC 3.1.3.-
   H2O + 1-phosphatidyl-1D-myo-inositol 4-phosphate (1-16:0, 2-16:1) -> phosphate + 2 H+ + 1-phosphatidyl-1D-myo-inositol (1-16:0, 2-16:1)  (Golgi membrane)
   Genes: SAC1
   Evidence: PMID 22345606
   Note: model.S(1640,1842) curated (PR #222)

72. PI 4-P phosphatase (1-16:1, 2-16:1), Golgi membrane, EC 3.1.3.-
   H2O + 1-phosphatidyl-1D-myo-inositol 4-phosphate (1-16:1, 2-16:1) -> phosphate + 2 H+ + 1-phosphatidyl-1D-myo-inositol (1-16:1, 2-16:1)  (Golgi membrane)
   Genes: SAC1
   Evidence: PMID 22345606
   Note: model.S(1640,1843) curated (PR #222)

73. PI 4-P phosphatase (1-18:0, 2-16:1), Golgi membrane, EC 3.1.3.-
   H2O + 1-phosphatidyl-1D-myo-inositol 4-phosphate (1-18:0, 2-16:1) -> phosphate + 2 H+ + 1-phosphatidyl-1D-myo-inositol (1-18:0, 2-16:1)  (Golgi membrane)
   Genes: SAC1
   Evidence: PMID 22345606
   Note: model.S(1640,1844) curated (PR #222)

74. PI 4-P phosphatase (1-18:1, 2-16:1), Golgi membrane, EC 3.1.3.-
   H2O + 1-phosphatidyl-1D-myo-inositol 4-phosphate (1-18:1, 2-16:1) -> phosphate + 2 H+ + 1-phosphatidyl-1D-myo-inositol (1-18:1, 2-16:1)  (Golgi membrane)
   Genes: SAC1
   Evidence: PMID 22345606
   Note: model.S(1640,1845) curated (PR #222)

75. PI 4-P phosphatase (1-16:0, 2-18:1), Golgi membrane, EC 3.1.3.-
   H2O + 1-phosphatidyl-1D-myo-inositol 4-phosphate (1-16:0, 2-18:1) -> phosphate + 2 H+ + 1-phosphatidyl-1D-myo-inositol (1-16:0, 2-18:1)  (Golgi membrane)
   Genes: SAC1
   Evidence: PMID 22345606
   Note: model.S(1640,1846) curated (PR #222)

76. PI 4-P phosphatase (1-16:1, 2-18:1), Golgi membrane, EC 3.1.3.-
   H2O + 1-phosphatidyl-1D-myo-inositol 4-phosphate (1-16:1, 2-18:1) -> phosphate + 2 H+ + 1-phosphatidyl-1D-myo-inositol (1-16:1, 2-18:1)  (Golgi membrane)
   Genes: SAC1
   Evidence: PMID 22345606
   Note: model.S(1640,1847) curated (PR #222)

77. PI 4-P phosphatase (1-18:0, 2-18:1), Golgi membrane, EC 3.1.3.-
   H2O + 1-phosphatidyl-1D-myo-inositol 4-phosphate (1-18:0, 2-18:1) -> phosphate + 2 H+ + 1-phosphatidyl-1D-myo-inositol (1-18:0, 2-18:1)  (Golgi membrane)
   Genes: SAC1
   Evidence: PMID 22345606
   Note: model.S(1640,1848) curated (PR #222)

78. PI 4-P phosphatase (1-18:1, 2-18:1), Golgi membrane, EC 3.1.3.-
   H2O + 1-phosphatidyl-1D-myo-inositol 4-phosphate (1-18:1, 2-18:1) -> phosphate + 2 H+ + 1-phosphatidyl-1D-myo-inositol (1-18:1, 2-18:1)  (Golgi membrane)
   Genes: SAC1
   Evidence: PMID 22345606
   Note: model.S(1640,1849) curated (PR #222)